One subsystem of 198214.7 (emmamglass/ProbioticsAndWomensHealth), a genome-scale metabolic model of Shigella flexneri 2a str. 301: 6 reactions and 19 genes.
The model file names no subsystems; reactions are grouped by the subsystem or pathway that their identifiers have in BiGG, VMH, KEGG or MetaCyc, so a group may be only a fragment of its pathway.
The model names genes by KEGG entries, such as amij:EQM06_11510. These are probably homologs, not this organism's own genes.

- Ethylnitronate + O2 + H+ + FMNH2 ⇌ Acetaldehyde + Nitrite + H2O + FMN in the cytosol. ethylnitronate:oxygen 2-oxidoreductase (nitrite-forming) (EC 1.13.12.16), encoded by amij:EQM06_11510 or bao:BAMF_2926.
- 6 Cytochrome c3+ + 2 H2O + NH3 ⇌ 6 Cytochrome c2+ + 7 H+ + Nitrite in the cytosol. ammonia:ferricytochrome-c oxidoreductase (EC 1.7.2.2), encoded by prag:EKN56_20175 or adg:Adeg_1893 or hcl:NCTC13205_01274 or sfn:SFy_5939 or cbra:A6J81_15195 or cyo:CD187_22175 or cvo:CVOL_0997 or sfl:SF4130.
- 3 NADH + 4 H+ + Nitrite → NH4OH + H2O + 3 NAD in the cytosol. ammonium-hydroxide:NADP+ oxidoreductase (EC 1.7.1.4), encoded by sfl:SF3385 or amr:AM1_3209 or ecf:ECH74115_4676.
- NH3 + Nitrite → N2 + 2 H2O + H+ in the cytosol. rxn40264_c, no gene assigned.
- Carbamate + ATP ⇌ ADP + Carbamoylphosphate in the cytosol. ATP:carbamate phosphotransferase (EC 2.7.2.2), encoded by haxi:HAALTHF_04080n or ece:Z0038 or sfn:SFy_0036 or carc:NY10_818 or sfl:SF0452.
- Hydroxylamine + NADH + 2 H+ → H2O + NAD + NH3 in the cytosol. Hydroxylamine Reductase (Nadh) (EC 1.7.1.10, 1.7.99.1), encoded by sfl:SF0828.

Subsystem: Nitrogen metabolism